One subsystem of SRR9222296.asm1 (Gibbons-Lab/2021_microbiome_course_data), a genome-scale metabolic model of an organism or community that the file does not name: 22 reactions and 1 gene.
The model file names no subsystems; reactions are grouped by the subsystem or pathway that their identifiers have in BiGG, VMH, KEGG or MetaCyc, so a group may be only a fragment of its pathway.

1. 3 Hydroxyacyl ACPCoA Transacylase
   (R)-3-Hydroxyoctanoyl-[acyl-carrier protein] + CoA ⇌ Acyl carrier protein + (R)-Hydroxyoctanoyl-CoA  (cytosol)

2. 3 hydroxyacyl Coa dehydratase   3R  3 hydroxyoctanoyl CoA
   (R)-Hydroxyoctanoyl-CoA ⇌ H2O + Trans-Oct-2-enoyl-CoA  (cytosol)

3. 3R  3 Hydroxyacyl CoANADP oxidoreductase, EC 1.1.1.36
   3-Oxooctanoyl-CoA + H+ + NADPH ⇌ (R)-Hydroxyoctanoyl-CoA + NADP+  (cytosol)
   Genes: k79_115_44

4. 3R  3 Hydroxyacyl CoANADP oxidoreductase, EC 1.1.1.36
   3-Oxodecanoyl-CoA + H+ + NADPH ⇌ (R)-Hydroxydecanoyl-CoA + NADP+  (cytosol)
   Genes: k79_115_44

5. R  Hydroxyacyl CoANADP oxidoreductase
   3-Oxododecanoyl-CoA + H+ + NADPH ⇌ (R)-3-Hydroxydodecanoyl-CoA + NADP+  (cytosol)
   Genes: k79_115_44

6. R  Hydroxyacyl CoANADP oxidoreductase
   3 oxo 5Z dodedecenyl CoA + H+ + NADPH ⇌ (R)-Hydroxydodecanoyl-5-en-CoA + NADP+  (cytosol)
   Genes: k79_115_44

7. R  Hydroxyacyl CoANADP oxidoreductase
   3 oxo 6Z dodedecenyl CoA + H+ + NADPH ⇌ 3 hydroxy 6Z dodedecenyl CoA + NADP+  (cytosol)
   Genes: k79_115_44

8. 3R  3 Hydroxyacyl CoANADP oxidoreductase, EC 1.1.1.36
   3-Oxotetradecanoyl-CoA + H+ + NADPH ⇌ (R)-3-hydroxytetradecanoyl-coa + NADP+  (cytosol)
   Genes: k79_115_44

9. R  Hydroxyacyl CoANADP oxidoreductase
   3 oxo 5Z tetradecenyl CoA + H+ + NADPH ⇌ 3 hydroxy 5Z tetradecenyl CoA + NADP+  (cytosol)
   Genes: k79_115_44

10. R  Hydroxyacyl CoANADP oxidoreductase
   3 oxo 7Z tetradecenyl CoA + H+ + NADPH ⇌ (R)-3-hydroxy-cis-myristol-7-eoyl-CoA + NADP+  (cytosol)
   Genes: k79_115_44

11. R  Hydroxyacyl CoANADP oxidoreductase
   3 oxo 5Z 8Z tetradec dienyl CoA + H+ + NADPH ⇌ 3 hydroxy 5Z 8Z tetradecedienyl CoA + NADP+  (cytosol)
   Genes: k79_115_44

12. 3R  3 Hydroxyacyl CoANADP oxidoreductase, EC 1.1.1.36
   3-Oxohexanoyl-CoA + H+ + NADPH ⇌ (R)-Hydroxyhexanoyl-CoA + NADP+  (cytosol)
   Genes: k79_115_44

13. 3R  3 Hydroxyacyl CoANADP oxidoreductase
   3 oxoheptanoyl CoA + H+ + NADPH ⇌ 3 Hydroxyheptanoyl CoA + NADP+  (cytosol)
   Genes: k79_115_44

14. 3R  3 Hydroxyacyl CoANADP oxidoreductase
   3 Oxononanoyl CoA + H+ + NADPH ⇌ 3 Hydroxynonanoyl CoA + NADP+  (cytosol)
   Genes: k79_115_44

15. R  Hydroxyacyl CoANADP oxidoreductase
   3 Oxophenyldecanoyl CoA + H+ + NADPH ⇌ 3 Hydroxyphenyldecanoyl CoA + NADP+  (cytosol)
   Genes: k79_115_44

16. R  Hydroxyacyl CoANADP oxidoreductase
   3 Oxophenylbutanoyl CoA + H+ + NADPH ⇌ 3 Hydroxyphenylbutanoyl CoA + NADP+  (cytosol)
   Genes: k79_115_44

17. R  Hydroxyacyl CoANADP oxidoreductase
   3 Oxophenylpentanoyl CoA + H+ + NADPH ⇌ 3 Hydroxyphenylpentanoyl CoA + NADP+  (cytosol)
   Genes: k79_115_44

18. R  Hydroxyacyl CoANADP oxidoreductase
   3 Oxophenylhexanoyl CoA + H+ + NADPH ⇌ 3 Hydroxyphenylhexanoyl CoA + NADP+  (cytosol)
   Genes: k79_115_44

19. R  Hydroxyacyl CoANADP oxidoreductase
   3 Oxophenylheptanoyl CoA + H+ + NADPH ⇌ 3 Hydroxyphenylheptanoyl CoA + NADP+  (cytosol)
   Genes: k79_115_44

20. R  Hydroxyacyl CoANADP oxidoreductase
   3 Oxophenyloctanoyl CoA + H+ + NADPH ⇌ 3 Hydroxyphenyloctanoyl CoA + NADP+  (cytosol)
   Genes: k79_115_44

21. R  Hydroxyacyl CoANADP oxidoreductase
   3 Oxophenylnonanoyl CoA + H+ + NADPH ⇌ 3 Hydroxyphenylnonanoyl CoA + NADP+  (cytosol)
   Genes: k79_115_44

22. R  Hydroxyacyl CoANADP oxidoreductase
   3 Oxo 6 acetylthiohexanoyl CoA + H+ + NADPH ⇌ 3 Hydroxy 6 acetylthiohexanoyl CoA + NADP+  (cytosol)
   Genes: k79_115_44

Subsystem: PHAs Metabolism